# 2-Oxocarboxylic acid metabolism - Myxococcus sp. SDU36
KEGG pathway myk01210
Organism: Myxococcus sp. SDU36 (Prokaryotes > Bacteria > Myxococcota > Myxococcus)
The steps and any description are KEGG's general ones. This genome's genes are matched to them by orthology.
Only part of this genome's gene assignments is listed here.
Class: Pathway map

Citrate cycle, first carbon oxidation, oxaloacetate => 2-oxoglutarate (module M00010, complete in this genome):
1. Oxaloacetate + Acetyl-CoA => Citrate. Reaction R00351.
2. Citrate => Isocitrate. Reaction R01325 then R01900 or R01324.
3. Isocitrate => 2-Oxoglutarate. Isocitrate + NADP+ <=> Oxalosuccinate + NADPH + H+ (R01899, EC 1.1.1.42). Catalysed by isocitrate dehydrogenase: icd (KGD87_06835). Then: Oxalosuccinate <=> 2-Oxoglutarate + CO2 (R00268, EC 1.1.1.42). Catalysed by isocitrate dehydrogenase: icd. Alternatively: Isocitrate + NADP+ <=> 2-Oxoglutarate + CO2 + NADPH + H+ (R00267, EC 1.1.1.42). Catalysed by isocitrate dehydrogenase: icd.

Further reactions:
- N-Acetyl-L-glutamate => N-Acetyl-L-glutamate 5-phosphate. ATP + N-Acetyl-L-glutamate <=> ADP + N-Acetyl-L-glutamate 5-phosphate (R02649, EC 2.7.2.8). Catalysed by acetylglutamate kinase: argB (KGD87_15070).
- N-Acetyl-L-glutamate 5-semialdehyde => N-Acetylornithine. N-Acetylornithine + 2-Oxoglutarate <=> N-Acetyl-L-glutamate 5-semialdehyde + L-Glutamate (R02283, EC 2.6.1.11). Catalysed by acetylornithine/N-succinyldiaminopimelate aminotransferase: KGD87_04180.
- LysW-gamma-L-alpha-aminoadipyl 6-phosphate => LysW-gamma-L-alpha-aminoadipate 6-semialdehyde. LysW-gamma-L-alpha-aminoadipyl 6-phosphate + NADPH + H+ <=> LysW-gamma-L-alpha-aminoadipate 6-semialdehyde + NADP+ + Orthophosphate (R09777, EC 1.2.1.103). Catalysed by [amino group carrier protein]-6-phospho-L-2-aminoadipate/5-phospho-L-glutamate reductase: argC (KGD87_15095).
- LysW-L-glutamyl 5-phosphate => LysW-L-glutamate 5-semialdehyde. LysW-L-glutamyl 5-phosphate + NADPH + H+ <=> LysW-L-glutamate 5-semialdehyde + NADP+ + Orthophosphate (R10931, EC 1.2.1.106). Catalysed by [amino group carrier protein]-6-phospho-L-2-aminoadipate/5-phospho-L-glutamate reductase: argC.
- 2-Oxoglutarate => Succinyl-CoA. 2-Oxoglutarate + CoA + NAD+ <=> Succinyl-CoA + CO2 + NADH + H+ (R08549, EC 1.2.1.105). Catalysed by dihydrolipoyl dehydrogenase: lpdA (KGD87_10225); 2-oxoglutarate dehydrogenase E2 component (dihydrolipoamide succinyltransferase): odhB (KGD87_19360).
- 2-Oxoadipate => Glutaryl-CoA. 2-Oxoadipate + CoA + NAD+ <=> Glutaryl-CoA + CO2 + NADH + H+ (R01933, EC 1.2.1.-). Catalysed by dihydrolipoyl dehydrogenase: lpdA; 2-oxoglutarate dehydrogenase E2 component (dihydrolipoamide succinyltransferase): odhB.
- Pyruvate => Acetyl-CoA. Pyruvate + CoA + NAD+ <=> Acetyl-CoA + CO2 + NADH + H+ (R00209, EC 1.2.1.104). Catalysed by dihydrolipoyl dehydrogenase: lpdA.
- 3-Methyl-2-oxobutanoic acid => 2-Methylpropanoyl-CoA. 3-Methyl-2-oxobutanoic acid + CoA + NAD+ <=> 2-Methylpropanoyl-CoA + CO2 + NADH + H+ (R01210, EC 1.2.1.25). Catalysed by dihydrolipoyl dehydrogenase: lpdA.
- (S)-3-Methyl-2-oxopentanoic acid => (S)-2-Methylbutanoyl-CoA. (S)-3-Methyl-2-oxopentanoic acid + CoA + NAD+ <=> (S)-2-Methylbutanoyl-CoA + CO2 + NADH + H+ (R03171, EC 1.2.1.25). Catalysed by dihydrolipoyl dehydrogenase: lpdA.
- 4-Methyl-2-oxopentanoate => 3-Methylbutanoyl-CoA. 4-Methyl-2-oxopentanoate + CoA + NAD+ <=> 3-Methylbutanoyl-CoA + CO2 + NADH + H+ (R01651, EC 1.2.1.25). Catalysed by dihydrolipoyl dehydrogenase: lpdA.

Modules complete in this genome:
- Citrate cycle, first carbon oxidation, oxaloacetate => 2-oxoglutarate (M00010)
- Citrate cycle, second carbon oxidation, 2-oxoglutarate => oxaloacetate (M00011)
